One subsystem of Lactobacillus delbrueckii subsp. lactis strain CNRZ700 (Tjmoutinho/Lactobacillus), a genome-scale metabolic model of Lactobacillus delbrueckii subsp. lactis: 9 reactions and 9 genes.
The model file names no subsystems; reactions are grouped by the subsystem or pathway that their identifiers have in BiGG, VMH, KEGG or MetaCyc, so a group may be only a fragment of its pathway.

1. ATP:(R)-mevalonate 5-phosphotransferase, EC 2.7.1.36
   ATP + Mevalonic acid <=> ADP + H+ + 5-phosphomevalonate  (cytosol)
   Genes: 29397_._10_._peg_._1075 or (29397_._10_._peg_._1092 or 29397_._10_._peg_._1093)

2. ATP:(R)-5-phosphomevalonate phosphotransferase, EC 2.7.4.2
   ATP + H+ + 5-phosphomevalonate <=> ADP + 5-diphosphomevalonate  (cytosol)
   Genes: 29397_._10_._peg_._1077

3. ATP:(R)-5-diphosphomevalonate carboxy-lyase (adding ATP; isopentenyl-diphosphate-forming), EC 4.1.1.33
   ATP + 5-diphosphomevalonate => ADP + Phosphate + CO2 + Isopentenyldiphosphate  (cytosol)
   Genes: 29397_._10_._peg_._1076

4. Isopentenyl-diphosphate delta3-delta2-isomerase, EC 5.3.3.2
   Isopentenyldiphosphate <=> DMAPP  (cytosol)
   Genes: 29397_._10_._peg_._1078

5. Dimethylallyl-diphosphate:isopentenyl-diphosphate, EC 2.5.1.1
   Isopentenyldiphosphate + DMAPP => PPi + H+ + Geranyldiphosphate  (cytosol)
   Genes: 29397_._10_._peg_._508

6. Geranyl-diphosphate:isopentenyl-diphosphate geranyltrans-transferase, EC 2.5.1.10
   Isopentenyldiphosphate + Geranyldiphosphate => PPi + H+ + Farnesyldiphosphate  (cytosol)
   Genes: 29397_._10_._peg_._508 or 29397_._10_._peg_._508

7. Undecaprenyl diphosphate synthase, EC 2.5.1.31
   8 Isopentenyldiphosphate + Farnesyldiphosphate <=> 8 PPi + 8 H+ + Bactoprenyl diphosphate  (cytosol)
   Genes: 29397_._10_._peg_._443

8. (2E,6E)-farnesyl-diphosphate:isopentenyl-diphosphate farnesyltranstransferase (adding 3 isopentenyl units), EC 2.5.1.83
   3 Isopentenyldiphosphate + Farnesyldiphosphate => 3 PPi + 3 H+ + all-trans-Hexaprenyl diphosphate  (cytosol)

9. (R)-Mevalonate:NAD+ oxidoreductase (CoA-acetylating), EC 1.1.1.88
   2 NAD + CoA + Mevalonic acid <=> 2 NADH + 2 H+ + HMG-CoA  (cytosol)
   Genes: 29397_._10_._peg_._1809

Subsystem: Terpenoid backbone biosynthesis